# O-Antigen repeat unit biosynthesis - Paenibacillus polymyxa SQR-21
KEGG pathway ppq00542
Organism: Paenibacillus polymyxa SQR-21 (Prokaryotes > Bacteria > Bacilli > Paenibacillus)
Derived from the reference map by orthology, which does not show that the pathway is active here.
Class: Metabolism > Glycan biosynthesis and metabolism

O-antigen is a repetitive glycan polymer synthesized as the most variable part in the lipopolysaccharide (LPS) biosynthesis (map00541). Structural diversity of O-antigen repeat units results from genetic diversity as summarized here for completely sequenced Escherichia coli genomes, many of which are for pathogenic strains.

Genes
- PPSQR21_046860: glycosyl transferase, family 4, conserved region [K02851; EC 2.7.8.33, 2.7.8.35]
